Biosynthesis of secondary metabolites - Helicobacter pylori Rif2 (part 1 of 2)
KEGG pathway hei01110
Organism: Helicobacter pylori Rif2 (Prokaryotes > Bacteria > Campylobacterota > Helicobacter)
Projected from a reference pathway through KEGG orthologs, so not all of it need apply to this organism.
Only part of this genome's gene assignments is listed here.
Class: Pathway map

Heme biosynthesis, plants and bacteria, glutamate => heme (module M00121, complete in this genome)
1. L-Glutamate <=> L-Glutamyl-tRNA(Glu). tRNA(Glu) + L-Glutamate + ATP <=> L-Glutamyl-tRNA(Glu) + Diphosphate + AMP (R05578, EC 6.1.1.17). Catalysed by glutamyl-tRNA synthetase: gltX (C730_02440), C730_03330.
2. L-Glutamyl-tRNA(Glu) <=> (S)-4-Amino-5-oxopentanoate. L-Glutamyl-tRNA(Glu) + NADPH + H+ <=> (S)-4-Amino-5-oxopentanoate + tRNA(Glu) + NADP+ (R04109, EC 1.2.1.70). Catalysed by glutamyl-tRNA reductase: hemA (C730_01205).
3. (S)-4-Amino-5-oxopentanoate <=> 5-Aminolevulinate. 5-Aminolevulinate <=> (S)-4-Amino-5-oxopentanoate (R02272, EC 5.4.3.8). Catalysed by glutamate-1-semialdehyde 2,1-aminomutase: C730_01545.
4. 5-Aminolevulinate <=> Porphobilinogen. 2 5-Aminolevulinate <=> Porphobilinogen + 2 H2O (R00036, EC 4.2.1.24). Catalysed by porphobilinogen synthase: C730_00810.
5. Porphobilinogen <=> Hydroxymethylbilane. 4 Porphobilinogen + H2O <=> Hydroxymethylbilane + 4 Ammonia (R00084, EC 2.5.1.61). Catalysed by hydroxymethylbilane synthase: hemC (C730_01195).
6. Hydroxymethylbilane <=> Uroporphyrinogen III. Hydroxymethylbilane <=> Uroporphyrinogen III + H2O (R03165, EC 4.2.1.75). Catalysed by uroporphyrinogen-III synthase: hemD (C730_06330).
7. Uroporphyrinogen III <=> Coproporphyrinogen III. Uroporphyrinogen III <=> Coproporphyrinogen III + 4 CO2 (R03197, EC 4.1.1.37). Catalysed by uroporphyrinogen decarboxylase: hemE (C730_03130).
8. Coproporphyrinogen III <=> Protoporphyrinogen IX. Coproporphyrinogen III + 2 S-Adenosyl-L-methionine <=> Protoporphyrinogen IX + 2 CO2 + 2 L-Methionine + 2 5'-Deoxyadenosine (R06895, EC 1.3.98.3). Catalysed by oxygen-independent coproporphyrinogen III oxidase: C730_03445.
9. Protoporphyrinogen IX => Protoporphyrin. Protoporphyrinogen IX + 3 Acceptor <=> Protoporphyrin + 3 Reduced acceptor (R12605, EC 1.3.99.-). Catalysed by protoporphyrinogen IX oxidase: C730_07690.
10. Protoporphyrin <=> Heme. Protoporphyrin + Fe2+ <=> Heme + 2 H+ (R00310, EC 4.98.1.1). Catalysed by protoporphyrin/coproporphyrin ferrochelatase: hemH (C730_01910).

Shikimate pathway, phosphoenolpyruvate + erythrose-4P => chorismate (module M00022, complete in this genome)
1. Phosphoenolpyruvate + D-Erythrose 4-phosphate <=> 2-Dehydro-3-deoxy-D-arabino-heptonate 7-phosphate. Phosphoenolpyruvate + D-Erythrose 4-phosphate + H2O <=> 2-Dehydro-3-deoxy-D-arabino-heptonate 7-phosphate + Orthophosphate (R01826, EC 2.5.1.54). Catalysed by 3-deoxy-7-phosphoheptulonate synthase: C730_00660.
2. 2-Dehydro-3-deoxy-D-arabino-heptonate 7-phosphate <=> 3-Dehydroquinate. 2-Dehydro-3-deoxy-D-arabino-heptonate 7-phosphate <=> 3-Dehydroquinate + Orthophosphate (R03083, EC 4.2.3.4). Catalysed by 3-dehydroquinate synthase: aroB (C730_01430).
3. 3-Dehydroquinate <=> 3-Dehydroshikimate. 3-Dehydroquinate <=> 3-Dehydroshikimate + H2O (R03084, EC 4.2.1.10). Catalysed by 3-dehydroquinate dehydratase II: C730_05370.
4. 3-Dehydroshikimate <=> Shikimate. Shikimate + NADP+ <=> 3-Dehydroshikimate + NADPH + H+ (R02413, EC 1.1.1.25). Catalysed by shikimate dehydrogenase: aroE (C730_06465).
5. Shikimate <=> Shikimate 3-phosphate. ATP + Shikimate <=> ADP + Shikimate 3-phosphate (R02412, EC 2.7.1.71). Catalysed by shikimate kinase: aroK (C730_00785).
6. Shikimate 3-phosphate <=> 5-O-(1-Carboxyvinyl)-3-phosphoshikimate. Phosphoenolpyruvate + Shikimate 3-phosphate <=> Orthophosphate + 5-O-(1-Carboxyvinyl)-3-phosphoshikimate (R03460, EC 2.5.1.19). Catalysed by 3-phosphoshikimate 1-carboxyvinyltransferase: C730_02035.
7. 5-O-(1-Carboxyvinyl)-3-phosphoshikimate <=> Chorismate. 5-O-(1-Carboxyvinyl)-3-phosphoshikimate <=> Chorismate + Orthophosphate (R01714, EC 4.2.3.5). Catalysed by chorismate synthase: C730_03435.

Tryptophan biosynthesis, chorismate => tryptophan (module M00023, complete in this genome)
1. Chorismate <=> Anthranilate. Chorismate + Ammonia <=> Anthranilate + Pyruvate + H2O (R00985, EC 4.1.3.27). Catalysed by anthranilate synthase component I: C730_06635; anthranilate synthase component II: C730_06630. Alternatively: Chorismate + L-Glutamine <=> Anthranilate + Pyruvate + L-Glutamate (R00986, EC 4.1.3.27). Catalysed by anthranilate synthase component I: C730_06635; anthranilate synthase component II: C730_06630.
2. Anthranilate <=> N-(5-Phospho-D-ribosyl)anthranilate. N-(5-Phospho-D-ribosyl)anthranilate + Diphosphate <=> Anthranilate + 5-Phospho-alpha-D-ribose 1-diphosphate (R01073, EC 2.4.2.18). Catalysed by anthranilate phosphoribosyltransferase: trpD (C730_06625).
3. N-(5-Phospho-D-ribosyl)anthranilate <=> 1-(2-Carboxyphenylamino)-1-deoxy-D-ribulose 5-phosphate (R03509, EC 5.3.1.24). Catalysed by indole-3-glycerol phosphate synthase / phosphoribosylanthranilate isomerase: C730_06620.
4. 1-(2-Carboxyphenylamino)-1-deoxy-D-ribulose 5-phosphate <=> Indoleglycerol phosphate. 1-(2-Carboxyphenylamino)-1-deoxy-D-ribulose 5-phosphate <=> Indoleglycerol phosphate + CO2 + H2O (R03508, EC 4.1.1.48). Catalysed by indole-3-glycerol phosphate synthase: C730_01395; indole-3-glycerol phosphate synthase / phosphoribosylanthranilate isomerase: C730_06620.
5. Indoleglycerol phosphate <=> L-Tryptophan. L-Serine + Indoleglycerol phosphate <=> L-Tryptophan + D-Glyceraldehyde 3-phosphate + H2O (R02722, EC 4.2.1.20). Catalysed by tryptophan synthase alpha chain: trpA (C730_06610); tryptophan synthase beta chain: C730_06615.

Threonine biosynthesis, aspartate => homoserine => threonine (module M00018, complete in this genome)
1. L-Aspartate <=> 4-Phospho-L-aspartate. ATP + L-Aspartate <=> ADP + 4-Phospho-L-aspartate (R00480, EC 2.7.2.4). Catalysed by aspartate kinase: C730_06355.
2. 4-Phospho-L-aspartate <=> L-Aspartate 4-semialdehyde. L-Aspartate 4-semialdehyde + Orthophosphate + NADP+ <=> 4-Phospho-L-aspartate + NADPH + H+ (R02291, EC 1.2.1.11). Catalysed by aspartate-semialdehyde dehydrogenase: C730_06160.
3. L-Aspartate 4-semialdehyde <=> L-Homoserine. L-Homoserine + NAD+ <=> L-Aspartate 4-semialdehyde + NADH + H+ (R01773, EC 1.1.1.3). Catalysed by homoserine dehydrogenase: C730_04220. Alternatively: L-Homoserine + NADP+ <=> L-Aspartate 4-semialdehyde + NADPH + H+ (R01775, EC 1.1.1.3). Catalysed by homoserine dehydrogenase: C730_04220.
4. L-Homoserine <=> O-Phospho-L-homoserine. ATP + L-Homoserine <=> ADP + O-Phospho-L-homoserine (R01771, EC 2.7.1.39). Catalysed by homoserine kinase: C730_05430.
5. O-Phospho-L-homoserine <=> L-Threonine. O-Phospho-L-homoserine + H2O <=> L-Threonine + Orthophosphate (R01466, EC 4.2.3.1). Catalysed by threonine synthase: C730_00480.

Cysteine biosynthesis, serine => cysteine (module M00021, complete in this genome)
1. L-Serine <=> O-Acetyl-L-serine. L-Serine + Acetyl-CoA <=> O-Acetyl-L-serine + CoA (R00586, EC 2.3.1.30). Catalysed by serine O-acetyltransferase: C730_06270.
2. O-Acetyl-L-serine + Hydrogen sulfide <=> L-Cysteine. O-Acetyl-L-serine + Hydrogen sulfide <=> L-Cysteine + Acetate (R00897, EC 2.5.1.47). Catalysed by cysteine synthase: C730_00525.

Riboflavin biosynthesis, plants and bacteria, GTP => riboflavin/FMN/FAD (module M00125, partly present)
1. GTP <=> 2,5-Diamino-6-(5-phospho-D-ribosylamino)pyrimidin-4(3H)-one. GTP + 4 H2O <=> Formate + 2,5-Diamino-6-(5-phospho-D-ribosylamino)pyrimidin-4(3H)-one + 2 Orthophosphate (R00425, EC 3.5.4.25). Catalysed by GTP cyclohydrolase II: ribA (C730_04120); 3,4-dihydroxy 2-butanone 4-phosphate synthase / GTP cyclohydrolase II: C730_04130.
2. 2,5-Diamino-6-(5-phospho-D-ribosylamino)pyrimidin-4(3H)-one <=> 5-Amino-6-(5'-phosphoribosylamino)uracil. 2,5-Diamino-6-(5-phospho-D-ribosylamino)pyrimidin-4(3H)-one + H2O <=> 5-Amino-6-(5'-phosphoribosylamino)uracil + Ammonia (R03459, EC 3.5.4.26). Catalysed by diaminohydroxyphosphoribosylaminopyrimidine deaminase / 5-amino-6-(5-phosphoribosylamino)uracil reductase: C730_07800.
3. 5-Amino-6-(5'-phosphoribosylamino)uracil <=> 5-Amino-6-(5'-phospho-D-ribitylamino)uracil. 5-Amino-6-(5'-phospho-D-ribitylamino)uracil + NADP+ <=> 5-Amino-6-(5'-phosphoribosylamino)uracil + NADPH + H+ (R03458, EC 1.1.1.193). Catalysed by diaminohydroxyphosphoribosylaminopyrimidine deaminase / 5-amino-6-(5-phosphoribosylamino)uracil reductase: C730_07800.
4. 5-Amino-6-(5'-phospho-D-ribitylamino)uracil <=> 5-Amino-6-(1-D-ribitylamino)uracil. Reaction R07280.
5. New starting compound: D-Ribulose 5-phosphate <=> L-3,4-Dihydroxybutan-2-one 4-phosphate. D-Ribulose 5-phosphate <=> L-3,4-Dihydroxybutan-2-one 4-phosphate + Formate (R07281, EC 4.1.99.12). Catalysed by 3,4-dihydroxy 2-butanone 4-phosphate synthase / GTP cyclohydrolase II: C730_04130.
6. 5-Amino-6-(1-D-ribitylamino)uracil + L-3,4-Dihydroxybutan-2-one 4-phosphate <=> 6,7-Dimethyl-8-(D-ribityl)lumazine. 5-Amino-6-(1-D-ribitylamino)uracil + L-3,4-Dihydroxybutan-2-one 4-phosphate <=> 6,7-Dimethyl-8-(D-ribityl)lumazine + 2 H2O + Orthophosphate (R04457, EC 2.5.1.78). Catalysed by 6,7-dimethyl-8-ribityllumazine synthase: ribH (C730_00010).
7. 6,7-Dimethyl-8-(D-ribityl)lumazine <=> Riboflavin. 2 6,7-Dimethyl-8-(D-ribityl)lumazine <=> Riboflavin + 5-Amino-6-(1-D-ribitylamino)uracil (R00066, EC 2.5.1.9). Catalysed by riboflavin synthase: C730_08155.
8. Riboflavin <=> FMN. ATP + Riboflavin <=> ADP + FMN (R00549, EC 2.7.1.26). Catalysed by riboflavin kinase / FMN adenylyltransferase: C730_05615.
9. FMN <=> FAD. ATP + FMN <=> Diphosphate + FAD (R00161, EC 2.7.7.2). Catalysed by riboflavin kinase / FMN adenylyltransferase: C730_05615.

C5 isoprenoid biosynthesis, non-mevalonate pathway (module M00096, partly present)
1. D-Glyceraldehyde 3-phosphate + Pyruvate <=> 1-Deoxy-D-xylulose 5-phosphate. Pyruvate + D-Glyceraldehyde 3-phosphate <=> 1-Deoxy-D-xylulose 5-phosphate + CO2 (R05636, EC 2.2.1.7). Catalysed by 1-deoxy-D-xylulose-5-phosphate synthase: C730_01795.
2. 1-Deoxy-D-xylulose 5-phosphate <=> 2-C-Methyl-D-erythritol 4-phosphate. 2-C-Methyl-D-erythritol 4-phosphate + NADP+ <=> 1-Deoxy-D-xylulose 5-phosphate + NADPH + H+ (R05688, EC 1.1.1.267). Catalysed by 1-deoxy-D-xylulose-5-phosphate reductoisomerase: C730_01090.
3. 2-C-Methyl-D-erythritol 4-phosphate <=> 4-(Cytidine 5'-diphospho)-2-C-methyl-D-erythritol. 2-C-Methyl-D-erythritol 4-phosphate + CTP <=> 4-(Cytidine 5'-diphospho)-2-C-methyl-D-erythritol + Diphosphate (R05633, EC 2.7.7.60). Catalysed by 2-C-methyl-D-erythritol 4-phosphate cytidylyltransferase / 2-C-methyl-D-erythritol 2,4-cyclodiphosphate synthase: ispDF (C730_05275).
4. 4-(Cytidine 5'-diphospho)-2-C-methyl-D-erythritol <=> 2-Phospho-4-(cytidine 5'-diphospho)-2-C-methyl-D-erythritol. 4-(Cytidine 5'-diphospho)-2-C-methyl-D-erythritol + ATP <=> 2-Phospho-4-(cytidine 5'-diphospho)-2-C-methyl-D-erythritol + ADP (R05634, EC 2.7.1.148). Catalysed by 4-diphosphocytidyl-2-C-methyl-D-erythritol kinase: C730_07480.
5. 2-Phospho-4-(cytidine 5'-diphospho)-2-C-methyl-D-erythritol <=> 2-C-Methyl-D-erythritol 2,4-cyclodiphosphate. 2-Phospho-4-(cytidine 5'-diphospho)-2-C-methyl-D-erythritol <=> 2-C-Methyl-D-erythritol 2,4-cyclodiphosphate + CMP (R05637, EC 4.6.1.12). Catalysed by 2-C-methyl-D-erythritol 4-phosphate cytidylyltransferase / 2-C-methyl-D-erythritol 2,4-cyclodiphosphate synthase: ispDF.
6. 2-C-Methyl-D-erythritol 2,4-cyclodiphosphate <=> 1-Hydroxy-2-methyl-2-butenyl 4-diphosphate. 2-C-Methyl-D-erythritol 2,4-cyclodiphosphate + 2 Reduced ferredoxin <=> 1-Hydroxy-2-methyl-2-butenyl 4-diphosphate + H2O + 2 Oxidized ferredoxin (R08689, EC 1.17.7.1). Catalysed by (E)-4-hydroxy-3-methylbut-2-enyl-diphosphate synthase: ispG (C730_03240). Alternatively: 1-Hydroxy-2-methyl-2-butenyl 4-diphosphate + H2O + Oxidized flavodoxin <=> 2-C-Methyl-D-erythritol 2,4-cyclodiphosphate + Reduced flavodoxin (R10859, EC 1.17.7.3). Catalysed by (E)-4-hydroxy-3-methylbut-2-enyl-diphosphate synthase: ispG.
7. 1-Hydroxy-2-methyl-2-butenyl 4-diphosphate <=> Isopentenyl diphosphate. 1-Hydroxy-2-methyl-2-butenyl 4-diphosphate + 2 Reduced ferredoxin + 2 H+ <=> Isopentenyl diphosphate + 2 Oxidized ferredoxin + H2O (R05884, EC 1.17.7.4). Catalysed by 4-hydroxy-3-methylbut-2-en-1-yl diphosphate reductase: ispH (C730_02030).
8. Isopentenyl diphosphate <=> Dimethylallyl diphosphate. Reaction R01123.

Lysine biosynthesis, DAP aminotransferase pathway, aspartate => lysine (module M00527, partly present)
1. L-Aspartate <=> 4-Phospho-L-aspartate. Reaction R00480 (C730_06355), as in step 1 of module M00018.
2. 4-Phospho-L-aspartate <=> L-Aspartate 4-semialdehyde. Reaction R02291 (C730_06160), as in step 2 of module M00018.
3. L-Aspartate 4-semialdehyde <=> (2S,4S)-4-Hydroxy-2,3,4,5-tetrahydrodipicolinate. L-Aspartate 4-semialdehyde + Pyruvate <=> (2S,4S)-4-Hydroxy-2,3,4,5-tetrahydrodipicolinate + H2O (R10147, EC 4.3.3.7). Catalysed by 4-hydroxy-tetrahydrodipicolinate synthase: C730_05245.
4. (2S,4S)-4-Hydroxy-2,3,4,5-tetrahydrodipicolinate <=> 2,3,4,5-Tetrahydrodipicolinate. 2,3,4,5-Tetrahydrodipicolinate + NAD+ + H2O <=> (2S,4S)-4-Hydroxy-2,3,4,5-tetrahydrodipicolinate + NADH + H+ (R04198, EC 1.17.1.8). Catalysed by 4-hydroxy-tetrahydrodipicolinate reductase: C730_02620. Alternatively: 2,3,4,5-Tetrahydrodipicolinate + NADP+ + H2O <=> (2S,4S)-4-Hydroxy-2,3,4,5-tetrahydrodipicolinate + NADPH + H+ (R04199, EC 1.17.1.8). Catalysed by 4-hydroxy-tetrahydrodipicolinate reductase: C730_02620.
5. 2,3,4,5-Tetrahydrodipicolinate <=> LL-2,6-Diaminoheptanedioate. Reaction R07613.
6. LL-2,6-Diaminoheptanedioate <=> meso-2,6-Diaminoheptanedioate (R02735, EC 5.1.1.7). Catalysed by diaminopimelate epimerase: dapF (C730_02925).
7. meso-2,6-Diaminoheptanedioate <=> L-Lysine. meso-2,6-Diaminoheptanedioate <=> L-Lysine + CO2 (R00451, EC 4.1.1.20). Catalysed by diaminopimelate decarboxylase: C730_01465.

Valine/isoleucine biosynthesis, pyruvate => valine / 2-oxobutanoate => isoleucine (module M00019, partly present)
1. Pyruvate <=> (S)-2-Acetolactate. Reaction R00226.
2. (S)-2-Acetolactate <=> 3-Hydroxy-3-methyl-2-oxobutanoic acid (R05071, EC 1.1.1.86). Catalysed by ketol-acid reductoisomerase: C730_01670.
3. 3-Hydroxy-3-methyl-2-oxobutanoic acid <=> (R)-2,3-Dihydroxy-3-methylbutanoate. (R)-2,3-Dihydroxy-3-methylbutanoate + NADP+ <=> 3-Hydroxy-3-methyl-2-oxobutanoic acid + NADPH + H+ (R04440, EC 1.1.1.86). Catalysed by ketol-acid reductoisomerase: C730_01670.
* Alternative to steps 2-3: (S)-2-Acetolactate => (R)-2,3-Dihydroxy-3-methylbutanoate. (R)-2,3-Dihydroxy-3-methylbutanoate + NADP+ <=> (S)-2-Acetolactate + NADPH + H+ (R04439, EC 1.1.1.86). Catalysed by ketol-acid reductoisomerase: C730_01670.
4. (R)-2,3-Dihydroxy-3-methylbutanoate <=> 3-Methyl-2-oxobutanoic acid. Reaction R04441.
5. 3-Methyl-2-oxobutanoic acid <=> L-Valine. L-Valine + 2-Oxoglutarate <=> 3-Methyl-2-oxobutanoic acid + L-Glutamate (R01214, EC 2.6.1.42). Catalysed by branched-chain amino acid aminotransferase: C730_07605.
6. New starting compound: 2-Oxobutanoate <=> (S)-2-Aceto-2-hydroxybutanoate. Reaction R08648.
7. (S)-2-Aceto-2-hydroxybutanoate <=> (R)-3-Hydroxy-3-methyl-2-oxopentanoate (R05069, EC 1.1.1.86). Catalysed by ketol-acid reductoisomerase: C730_01670.
8. (R)-3-Hydroxy-3-methyl-2-oxopentanoate <=> (R)-2,3-Dihydroxy-3-methylpentanoate. (R)-2,3-Dihydroxy-3-methylpentanoate + NADP+ <=> (R)-3-Hydroxy-3-methyl-2-oxopentanoate + NADPH + H+ (R05068, EC 1.1.1.86). Catalysed by ketol-acid reductoisomerase: C730_01670.
9. (R)-2,3-Dihydroxy-3-methylpentanoate <=> (S)-3-Methyl-2-oxopentanoic acid. Reaction R05070.
10. (S)-3-Methyl-2-oxopentanoic acid <=> L-Isoleucine. L-Isoleucine + 2-Oxoglutarate <=> (S)-3-Methyl-2-oxopentanoic acid + L-Glutamate (R02199, EC 2.6.1.42). Catalysed by branched-chain amino acid aminotransferase: C730_07605.

Pantothenate biosynthesis, valine/L-aspartate => pantothenate (module M00119, partly present)
1. L-Valine <=> 3-Methyl-2-oxobutanoic acid. Reaction R01214 (C730_07605), as in step 5 of module M00019.
2. 3-Methyl-2-oxobutanoic acid <=> 2-Dehydropantoate. 5,10-Methylenetetrahydrofolate + 3-Methyl-2-oxobutanoic acid + H2O <=> Tetrahydrofolate + 2-Dehydropantoate (R01226, EC 2.1.2.11). Catalysed by 3-methyl-2-oxobutanoate hydroxymethyltransferase: panB (C730_05470).
3. 2-Dehydropantoate <=> (R)-Pantoate. Reaction R02472.
4. New starting compound: L-Aspartate <=> beta-Alanine. L-Aspartate <=> beta-Alanine + CO2 (R00489, EC 4.1.1.11). Catalysed by aspartate 1-decarboxylase: C730_00160.
5. (R)-Pantoate + beta-Alanine <=> Pantothenate. ATP + (R)-Pantoate + beta-Alanine <=> AMP + Diphosphate + Pantothenate (R02473, EC 6.3.2.1). Catalysed by pantoate--beta-alanine ligase: panC (C730_00030).

C10-C20 isoprenoid biosynthesis, bacteria (module M00364, partly present)
1. Dimethylallyl diphosphate + Isopentenyl diphosphate <=> Geranyl diphosphate. Dimethylallyl diphosphate + Isopentenyl diphosphate <=> Diphosphate + Geranyl diphosphate (R01658, EC 2.5.1.1). Catalysed by farnesyl diphosphate synthase: C730_04785.
2. Geranyl diphosphate + Isopentenyl diphosphate <=> trans,trans-Farnesyl diphosphate. Geranyl diphosphate + Isopentenyl diphosphate <=> Diphosphate + trans,trans-Farnesyl diphosphate (R02003, EC 2.5.1.10). Catalysed by farnesyl diphosphate synthase: C730_04785.
3. trans,trans-Farnesyl diphosphate + Isopentenyl diphosphate <=> Geranylgeranyl diphosphate. Reaction R02061.

Further reactions
* Acetyl-CoA <=> Acetoacetyl-CoA. 2 Acetyl-CoA <=> CoA + Acetoacetyl-CoA (R00238, EC 2.3.1.9). Catalysed by acetyl-CoA C-acetyltransferase: C730_03560.
* trans-Anhydromevalonate 5-phosphate <=> Isopentenyl phosphate. trans-Anhydromevalonate 5-phosphate <=> Isopentenyl phosphate + CO2 (R12895, EC 4.1.1.126). Catalysed by flavin prenyltransferase: C730_07645.
* Glycolate + Oxygen <=> Glyoxylate + Hydrogen peroxide (R00475, EC 1.1.3.15). Catalysed by glycolate dehydrogenase FAD-linked subunit: C730_02615.
* Hydrogen peroxide <=> Oxygen. 2 Hydrogen peroxide <=> Oxygen + 2 H2O (R00009, EC 1.11.1.6). Catalysed by catalase: C730_02495, C730_04490.
* Glycine <=> L-Serine. 5,10-Methylenetetrahydrofolate + Glycine + H2O <=> Tetrahydrofolate + L-Serine (R00945, EC 2.1.2.1). Catalysed by glycine hydroxymethyltransferase: C730_00910.
* Demethylmenaquinol <=> Menaquinol. Demethylmenaquinol + S-Adenosyl-L-methionine <=> Menaquinol + S-Adenosyl-L-homocysteine (R09736, EC 2.1.1.163). Catalysed by demethylmenaquinone methyltransferase / 2-methoxy-6-polyprenyl-1,4-benzoquinol methylase: ubiE (C730_07685).
* 4-Hydroxybenzoate + all-trans-Polyprenyl diphosphate <=> 4-Hydroxy-3-polyprenylbenzoate. all-trans-Polyprenyl diphosphate + 4-Hydroxybenzoate <=> 4-Hydroxy-3-polyprenylbenzoate + Diphosphate (R05000, EC 2.5.1.39). Catalysed by 4-hydroxybenzoate polyprenyltransferase: ubiA (C730_07030).
* 4-Hydroxy-3-polyprenylbenzoate <=> 2-Polyprenylphenol. 2-Polyprenylphenol + CO2 <=> 4-Hydroxy-3-polyprenylbenzoate (R04985, EC 4.1.1.98). Catalysed by 4-hydroxy-3-polyprenylbenzoate decarboxylase: C730_02010; flavin prenyltransferase: C730_07645.
* 2-Methoxy-6-all-trans-polyprenyl-1,4-benzoquinol <=> 5-Methoxy-2-methyl-3-(all-trans-polyprenyl)benzene-1,4-diol. S-Adenosyl-L-methionine + 2-Methoxy-6-all-trans-polyprenyl-1,4-benzoquinol <=> S-Adenosyl-L-homocysteine + 5-Methoxy-2-methyl-3-(all-trans-polyprenyl)benzene-1,4-diol (R09737, EC 2.1.1.201). Catalysed by demethylmenaquinone methyltransferase / 2-methoxy-6-polyprenyl-1,4-benzoquinol methylase: ubiE.
* D-Mannose 6-phosphate <=> D-Mannose 1-phosphate (R01818, EC 5.4.2.8). Catalysed by phosphomannomutase / phosphoglucomutase: C730_06600.
* D-Mannose 1-phosphate <=> GDP-mannose. GTP + D-Mannose 1-phosphate <=> Diphosphate + GDP-mannose (R00885, EC 2.7.7.13). Catalysed by mannose-1-phosphate guanylyltransferase: C730_00195.
* Anthraniloyl-CoA <=> 2-Methylquinolin-4-ol. Anthraniloyl-CoA + 2 Malonyl-CoA <=> 2-Methylquinolin-4-ol + 3 CO2 + 3 CoA (R12049, EC 2.3.1.-). Catalysed by acyl carrier protein: acpP (C730_02890).
* Indoleglycerol phosphate <=> Indole. Indoleglycerol phosphate <=> Indole + D-Glyceraldehyde 3-phosphate (R02340, EC 4.2.1.20). Catalysed by tryptophan synthase alpha chain: trpA; tryptophan synthase beta chain: C730_06615.
* L-Methionine <=> S-Adenosyl-L-methionine. Orthophosphate + Diphosphate + S-Adenosyl-L-methionine <=> ATP + L-Methionine + H2O (R00177, EC 2.5.1.6). Catalysed by S-adenosylmethionine synthetase: C730_00980.
* Acetyl-CoA + Oxaloacetate <=> Citrate. Citrate + CoA <=> Acetyl-CoA + H2O + Oxaloacetate (R00351, EC 2.3.3.1). Catalysed by citrate synthase: gltA (C730_00120).
* Citrate <=> cis-Aconitate. Citrate <=> cis-Aconitate + H2O (R01325, EC 4.2.1.3). Catalysed by aconitate hydratase 2 / 2-methylisocitrate dehydratase: C730_04010.
* cis-Aconitate <=> Isocitrate. Isocitrate <=> cis-Aconitate + H2O (R01900, EC 4.2.1.3). Catalysed by aconitate hydratase 2 / 2-methylisocitrate dehydratase: C730_04010.
* Ammonia <=> L-Glutamine. ATP + L-Glutamate + Ammonia <=> ADP + Orthophosphate + L-Glutamine (R00253, EC 6.3.1.2). Catalysed by glutamine synthetase: C730_02630.
* L-Glutamine <=> Carbamoyl phosphate. 2 ATP + L-Glutamine + HCO3- + H2O <=> 2 ADP + Orthophosphate + L-Glutamate + Carbamoyl phosphate (R00575, EC 6.3.5.5). Catalysed by carbamoyl-phosphate synthase large subunit: carB (C730_04735); carbamoyl-phosphate synthase small subunit: C730_06395.
* Chorismate <=> Prephenate (R01715, EC 5.4.99.5). Catalysed by chorismate mutase: C730_01470.
* Phenylpyruvate <=> L-Phenylalanine. L-Phenylalanine + 2-Oxoglutarate <=> Phenylpyruvate + L-Glutamate (R00694, EC 2.6.1.1). Catalysed by aspartate aminotransferase: C730_03480.
* trans,trans-Farnesyl diphosphate <=> di-trans,poly-cis-Undecaprenyl diphosphate. trans,trans-Farnesyl diphosphate + 8 Isopentenyl diphosphate <=> di-trans,poly-cis-Undecaprenyl diphosphate + 8 Diphosphate (R06447, EC 2.5.1.31). Catalysed by undecaprenyl diphosphate synthase: C730_06315.
